# De Novo Triacylglycerol Biosynthesis TG(i-24:0/i-12:0/i-15:0) (SMP0111804, PW112847)

Organism: Bos taurus
Category: Metabolic
Propagated by homology from PW043897

## Description
A triglyceride (TG, triacylglycerol, TAG, or triacylglyceride) is an ester derived from glycerol and three fatty acids. Triglycerides are the main constituents of body fat in humans and other animals, as well as vegetable fat. They are also present in the blood to enable the bidirectional transference of adipose fat and blood glucose from the liver, and are a major component of human skin oils (Wikipedia). De novo biosynthesis of triglycerides is also known as the phosphatidic acid pathway, and it is mainly associated with the liver and adipose tissue. All membrane-localized enzymes are coloured dark green in the image. First, dihydroxyacetone phosphate (or glycerone phosphate) from glycolysis is used by the cytosolic enzyme glycerol-3-phosphate dehydrogenase [NAD(+)] to synthesize sn-glycerol 3-phosphate. Second, the mitochondrial outer membrane enzyme glycerol-3-phosphate acyltransferase esterifies an acyl-group to the sn-1 position of sn-glycerol 3-phosphate to form 1-acyl-sn-glycerol 3-phosphate (lysophosphatidic acid or LPA). The next three steps are localized to the endoplasmic reticulum membrane. The enzyme 1-acyl-sn-glycerol-3-phosphate acyltransferase converts LPA into phosphatidic acid (1,2-diacyl-sn-glycerol 3-phosphate) by esterifying an acyl-group to the sn-2 position of the glycerol backbone. Next, magnesium-dependent phosphatidate phosphatase catalyzes the conversion of phosphatidic acid into diacylglycerol. Last, the enzyme diacylglycerol O-acyltransferase synthesizes triacylglycerol from diacylglycerol and a fatty acyl-CoA.

## Proteins
Glycerol-3-phosphate dehydrogenase [NAD(+)], cytoplasmic (GPD1, Q5EA88); Dihydroxyacetone phosphate acyltransferase (GNPAT, A4IF87); Lipin 1 (LPIN1, E1BPE8); Diacylglycerol O-acyltransferase 1 (DGAT1, Q8MK44); 1-acyl-sn-glycerol-3-phosphate acyltransferase alpha (AGPAT1, Q95JH2)

## Metabolites
Coenzyme A; DG(i-24:0/i-12:0/0:0); Dihydroxyacetone phosphate; Glycerol 3-phosphate; Hydrogen Ion; Isododecanoyl-CoA; Isopentadecanoyl-CoA; Isotetracosanoyl-CoA; LPA(i-24:0/0:0); NAD; NADH; PA(i-24:0/i-12:0); Phosphate; TG(i-24:0/i-12:0/i-15:0); Water

## Steps
1. NADH + Dihydroxyacetone phosphate + Hydrogen Ion => NAD + Glycerol 3-phosphate; catalyst: Glycerol-3-phosphate dehydrogenase [NAD(+)], cytoplasmic (GPD1)
2. Isotetracosanoyl-CoA + Glycerol 3-phosphate => Coenzyme A + LPA(i-24:0/0:0); catalyst: Dihydroxyacetone phosphate acyltransferase (GNPAT)
3. Transport: LPA(i-24:0/0:0) [Mitochondrial Outer Membrane] => LPA(i-24:0/0:0) [Endoplasmic Reticulum Membrane]
4. Isododecanoyl-CoA + LPA(i-24:0/0:0) => Coenzyme A + PA(i-24:0/i-12:0); catalyst: 1-acyl-sn-glycerol-3-phosphate acyltransferase alpha (AGPAT1)
5. Water + PA(i-24:0/i-12:0) => Phosphate + DG(i-24:0/i-12:0/0:0); catalyst: Lipin 1 (LPIN1)
6. Isopentadecanoyl-CoA + DG(i-24:0/i-12:0/0:0) => Coenzyme A + TG(i-24:0/i-12:0/i-15:0); catalyst: Diacylglycerol O-acyltransferase 1 (DGAT1)

## Linked pathways
Glycolysis via Dihydroxyacetone phosphate

## References
PMID 8944226